One subsystem of Path2Models BMID000000140801, a genome-scale metabolic model of Nitratiruptor sp. (strain SB155-2): 52 reactions and 64 genes.
The model assigns no subsystems; reactions are grouped by the KEGG pathway of their KEGG reaction, so a group may be only a fragment of its pathway. Arrows are two-way because the pipeline did not curate directions.

reaction | equation | compartment | EC | gene rule | PMID
ATP:UMP phosphotransferase | UDP + ADP <=> ATP + UMP(2-) | intracellular | 2.7.4.14, 2.7.4.22, 2.7.4.25, 2.7.4.4 | NIS_0758 or MetaCyc_GHA5_795_MONOMER | -
UMP:diphosphate phospho-alpha-D-ribosyltransferase | uracil + 5-phosphoribosyl diphosphate <=> diphosphate(3-) + UMP(2-) | intracellular | 2.4.2.9 | NIS_1764 or MetaCyc_GHA5_1812_MONOMER | -
Orotidine-5'-phosphate:diphosphate phospho-alpha-D-ribosyl-transferase | orotate + 5-phosphoribosyl diphosphate <=> diphosphate(3-) + orotidine 5'-phosphate(3-) | intracellular | 2.4.2.10 | NIS_1844 or MetaCyc_GHA5_1897_MONOMER | -
orotidine-5'-phosphate carboxy-lyase (UMP-forming) | H(+) + orotidine 5'-phosphate(3-) <=> CO(2) + UMP(2-) | intracellular | 4.1.1.23 | NIS_0516 or MetaCyc_GHA5_544_MONOMER | -
Uridine 5'-monophosphate phosphohydrolase | H2O + UMP(2-) <=> uridine + phosphate | intracellular | 3.1.3.1, 3.1.3.2, 3.1.3.25, 3.1.3.31, 3.1.3.5, 3.1.4.16 | NIS_1318 | -
GTP:uridine 5'-phosphotransferase | H(+) + uridine + GTP <=> H(+) + GDP(2-) + UMP(2-) | intracellular | 2.7.1.48 | - | -
GTP:cytidine 5'-phosphotransferase | H(+) + cytidine + GTP <=> H(+) + GDP(2-) + CMP | intracellular | 2.7.1.-, 2.7.1.48 | - | -
Uridine triphosphate pyrophosphohydrolase | H(+) + diphosphate(3-) + UMP(2-) <=> UTP (3-) + H2O | intracellular | 3.1.3.31, 3.1.4.1, 3.6.1.19, 3.6.1.23, 3.6.1.8, 3.6.1.9 | NIS_1630 | -
UTP:RNA uridylyltransferase | diphosphate(3-) + A 3'-phosphopolynucleotide <=> UTP (3-) + A 3'-phosphopolynucleotide | intracellular | 2.7.7.48, 2.7.7.52, 2.7.7.6 | NIS_0249 or NIS_0268 or NIS_0269 or NIS_0759 | -
polyribonucleotide:phosphate uridylyltransferase | UDP + A 3'-phosphopolynucleotide <=> A 3'-phosphopolynucleotide + phosphate | intracellular | 2.7.7.8 | NIS_1333 | -
CTP:RNA cytidylyltransferase (DNA-directed) | A 3'-phosphopolynucleotide + CTP(3-) <=> diphosphate(3-) + A 3'-phosphopolynucleotide | intracellular | 2.7.7.48, 2.7.7.6 | NIS_0249 or NIS_0268 or NIS_0269 or NIS_0759 | -
polyribonucleotide:phosphate cytidylyltransferase | CDP + A 3'-phosphopolynucleotide <=> A 3'-phosphopolynucleotide + phosphate | intracellular | 2.7.7.8 | NIS_1333 | -
Deoxycytidine triphosphate:DNA deoxynucleotidyltransferase (DNA-directed) | diphosphate(3-) + DNA <=> dCTP(3-) + DNA | intracellular | 2.7.7.7 | NIS_0002 or NIS_0322 or NIS_0522 or NIS_0678 or NIS_1138 or NIS_1163 or NIS_1188 or NIS_1457 | -
2'-Deoxyuridine 5'-triphosphate:oxydized-thioredoxin 2'-oxidoreductase | thioredoxin + CTP(3-) <=> thioredoxin disulfide + H2O + dCTP(3-) | intracellular | 1.17.4.2 | NIS_1771 | -
ATP:dCDP phosphotransferase | H(+) + ATP + dCDP <=> dCTP(3-) + ADP | intracellular | 2.7.4.6 | NIS_0395 or MetaCyc_GHA5_415_MONOMER | -
dCTP aminohydrolase | H(+) + H2O + dCTP(3-) <=> NH4(+) + dUTP(3-) | intracellular | 3.5.4.13, 3.5.4.14 | NIS_1646 or MetaCyc_GHA5_1691_MONOMER | -
2'-Deoxyuridine 5'-triphosphate:oxydized-thioredoxin 2'-oxidoreductase | thioredoxin disulfide + H2O + dUTP(3-) <=> UTP (3-) + thioredoxin | intracellular | 1.17.4.2 | NIS_1771 | -
2'-Deoxyuridine 5'-diphosphate:oxidized-thioredoxin 2'-oxidoreductase | thioredoxin + UDP <=> thioredoxin disulfide + H2O + dUDP | intracellular | 1.17.4.1 | NIS_0047 or NIS_0053 or NIS_0814 or MetaCyc_GHA5_47_MONOMER or MetaCyc_GHA5_53_MONOMER | -
ATP:dUDP phosphotransferase | H(+) + ATP + dUDP <=> dUTP(3-) + ADP | intracellular | 2.7.4.6 | NIS_0395 or MetaCyc_GHA5_415_MONOMER | -
dUTP nucleotidohydrolase | H2O + dUTP(3-) <=> H(+) + diphosphate(3-) + dUMP | intracellular | 3.6.1.19, 3.6.1.23 | NIS_1630 or MetaCyc_GHA5_1054_MONOMER | -
5,10-methylenetetrahydrofolate,NADPH:dUMP C-methyltransferase | H(+) + (6R)-5,10-methylenetetrahydrofolate + dUMP + NADPH <=> dTMP + NADP(+) + (6S)-5,6,7,8-tetrahydrofolate | intracellular | 2.1.1.148 | NIS_1855 or MetaCyc_GHA5_1908_MONOMER | -
ATP:dTMP phosphotransferase | dTDP + ADP <=> dTMP + ATP | intracellular | 2.7.4.12, 2.7.4.9 | NIS_0819 or MetaCyc_GHA5_856_MONOMER | -
Thymidylate 5'-phosphohydrolase | H2O + dTMP <=> thymidine + phosphate | intracellular | 3.1.3.35, 3.1.3.5 | NIS_1318 | -
ATP:thymidine 5'-phosphotransferase | H(+) + dTMP + ADP <=> ATP + thymidine | intracellular | 2.7.1.21 | - | -
thymidine:phosphate deoxy-alpha-D-ribosyltransferase | thymidine + phosphate <=> thymine + 2-deoxy-alpha-D-ribose 1-phosphate(2-) | intracellular | 2.4.2.2, 2.4.2.4 | - | -
5,10-Methylenetetrahydrofolate:dUMP C-methyltransferase | (6R)-5,10-methylenetetrahydrofolate + dUMP <=> dTMP + dihydrofolate(2-) | intracellular | 2.1.1.45 | - | -
NADPH:oxidized-thioredoxin oxidoreductase | H(+) + thioredoxin disulfide + NADPH <=> thioredoxin + NADP(+) | intracellular | 1.6.4.5, 1.8.1.9 | NIS_1549 or NIS_1734 or MetaCyc_GHA5_1594_MONOMER or MetaCyc_GHA5_1782_MONOMER | -
2'-Deoxycytidine diphosphate:oxidized-thioredoxin 2'-oxidoreductase | thioredoxin + CDP <=> thioredoxin disulfide + H2O + dCDP | intracellular | 1.17.4.1 | NIS_0047 or NIS_0053 or NIS_0814 | -
ATP:dUMP phosphotransferase | dUDP + ADP <=> dUMP + ATP | intracellular | 2.7.4.14, 2.7.4.22, 2.7.4.25, 2.7.4.4, 2.7.4.9, 2.7.4.- | NIS_0819 | -
deoxythymidine triphosphate:DNA deoxynucleotidyltransferase (DNA-directed) | diphosphate(3-) + DNA <=> dTTP(3-) + DNA | intracellular | 2.7.7.7 | NIS_0002 or NIS_0322 or NIS_0522 or NIS_0678 or NIS_1138 or NIS_1163 or NIS_1188 or NIS_1457 | -
ATP:dTDP phosphotransferase | H(+) + dTDP + ATP <=> dTTP(3-) + ADP | intracellular | 2.7.4.6 | NIS_0395 or MetaCyc_GHA5_415_MONOMER | -
ATP:UDP phosphotransferase | H(+) + UDP + ATP <=> UTP (3-) + ADP | intracellular | 2.7.4.6 | NIS_0395 | -
CTP aminohydrolase | H(+) + H2O + CTP(3-) <=> UTP (3-) + NH4(+) | intracellular | 3.5.4.13 | NIS_1646 | -
UTP:ammonia ligase (ADP-forming) | 2 H(+) + CTP(3-) + ADP + phosphate <=> UTP (3-) + NH4(+) + ATP | intracellular | 6.3.4.2 | NIS_0156 | -
Cytosine aminohydrolase | H(+) + H2O + cytosine <=> NH4(+) + uracil | intracellular | 3.5.4.1 | - | -
Cytidine aminohydrolase | H(+) + H2O + cytidine <=> NH4(+) + uridine | intracellular | 3.5.4.5 | - | -
Uridine:phosphate alpha-D-ribosyltransferase | uridine + phosphate <=> uracil + alpha-D-ribose 1-phosphate(2-) | intracellular | 2.4.2.2, 2.4.2.3 | - | -
uracil hydro-lyase (adding D-ribose 5-phosphate;pseudouridine-5'-phosphate-forming) | H2O + pseudouridine 5'-phosphate(2-) <=> uracil + D-ribose 5-phosphate | intracellular | 3.2.-.-, 4.2.1.70 | MetaCyc_GHA5_55_MONOMER or MetaCyc_GHA5_64_MONOMER or MetaCyc_GHA5_725_MONOMER or MetaCyc_GHA5_789_MONOMER or MetaCyc_GHA5_1147_MONOMER or MetaCyc_GHA5_1269_MONOMER or MetaCyc_GHA5_1519_MONOMER or MetaCyc_GHA5_1551_MONOMER | -
ATP:uridine 5'-phosphotransferase | H(+) + ADP + UMP(2-) <=> uridine + ATP | intracellular | 2.7.1.48 | - | -
UTP:L-glutamine amido-ligase (ADP-forming) | 2 H(+) + CTP(3-) + ADP + L-glutamate + phosphate <=> UTP (3-) + H2O + ATP + L-glutamine zwitterion | intracellular | 6.3.4.2 | NIS_0156 or MetaCyc_GHA5_162_MONOMER | -
hydrogen-carbonate:L-glutamine amido-ligase (ADP-forming, carbamate-phosphorylating) | H2O + 2 ATP + L-glutamine zwitterion + bicarbonate <=> 2 H(+) + carbamoyl phosphate(2-) + 2 ADP + L-glutamate + phosphate | intracellular | 6.3.5.5 | NIS_0499 or NIS_0545 or NIS_1623 or MetaCyc_GHA5_573_MONOMER or MetaCyc_GHA5_1668_MONOMER | -
carbamoyl-phosphate:L-aspartate carbamoyltransferase | H(+) + N-carbamoyl-L-aspartate(2-) + phosphate <=> carbamoyl phosphate(2-) + L-aspartate(1-) | intracellular | 2.1.3.2 | NIS_0376 or MetaCyc_GHA5_396_MONOMER | -
(S)-dihydroorotate:fumarate oxidoreductase | orotate + succinate(2-) <=> (S)-dihydroorotate + fumarate(2-) | intracellular | 1.3.98.1 | NIS_0701 or MetaCyc_GHA5_734_MONOMER | -
(S)-dihydroorotate amidohydrolase | H2O + (S)-dihydroorotate <=> H(+) + N-carbamoyl-L-aspartate(2-) | intracellular | 3.5.2.3 | NIS_1114 or NIS_1427 or MetaCyc_GHA5_1472_MONOMER | -
(S)-dihydroorotate:quinone oxidoreductase | orotate + a quinol <=> a quinone + (S)-dihydroorotate | intracellular | 1.3.5.2 | NIS_0701 | -
(S)-dihydroorotate:NAD+ oxidoreductase | H(+) + NADH(2-) + orotate <=> (S)-dihydroorotate + NAD(+) | intracellular | 1.3.1.14, 1.3.3.2, 1.3.99.11 | NIS_0701 or MetaCyc_GHA5_734_MONOMER | -
ATP:CDP phosphotransferase | H(+) + CDP + ATP <=> CTP(3-) + ADP | intracellular | 2.7.4.3, 2.7.4.6 | NIS_0395 or MetaCyc_GHA5_415_MONOMER | -
Cytidine-5'-monophosphate phosphohydrolase | H2O + CMP <=> cytidine + phosphate | intracellular | 3.1.3.1, 3.1.3.2, 3.1.3.5 | NIS_1318 | -
ATP:cytidine 5'-phosphotransferase | H(+) + CMP + ADP <=> ATP + cytidine | intracellular | 2.7.1.-, 2.7.1.48, 2.7.1.76 | - | -
2'-Deoxycytidine 5'-monophosphate phosphohydrolase | H2O + dCMP(2-) <=> 2'-deoxycytidine + phosphate | intracellular | 3.1.3.-, 3.1.3.5 | NIS_1318 | -
ATP:CMP phosphotransferase | CDP + ADP <=> ATP + CMP | intracellular | 2.7.4.14, 2.7.4.25, 2.7.4.3 | - | -
ATP:pseudouridine 5'-phosphotransferase | H(+) + pseudouridine 5'-phosphate(2-) + ADP <=> ATP + pseudouridine | intracellular | 2.7.1.83 | - | -

Subsystem: Pyrimidine metabolism